EMBL GEMs Lactobacillus plantarum WCFS1: Alternate Carbon Metabolism
Organism: Lactobacillus plantarum WCFS1
77 reactions and 70 genes.
The model file names no subsystems; reactions are grouped by the subsystem or pathway that their identifiers have in BiGG, VMH, KEGG or MetaCyc, so a group may be only a fragment of its pathway.

1. S-Propane-1,2-diol facilitated transport (12PPDt)
   (S)-Propane-1,2-diol [extracellular space] ⇌ (S)-Propane-1,2-diol [cytosol]

2. Lacaldehyde reductase (S-propane-1,2-diol forming) (LCARS), EC 1.1.1.77
   H+ + L-Lactaldehyde + Nicotinamide adenine dinucleotide - reduced ⇌ (S)-Propane-1,2-diol + Nicotinamide adenine dinucleotide  (cytosol)
   Genes: YP_004888130.1

3. 3-hydroxycinnamate hydroxylase (3HCINNMH), EC 1.14.13.127
   3-hydroxycinnamic acid + H+ + Nicotinamide adenine dinucleotide - reduced + O2 → 2,3-dihydroxicinnamic acid + H2O + Nicotinamide adenine dinucleotide  (cytosol)

4. 2,3-dihydroxycinnamate 1,2-dioxygenase (DHCINDO), EC 1.13.11.16
   2,3-dihydroxicinnamic acid + O2 → H+ + 2-hydroxy-6-ketononatrienedioate  (cytosol)

5. 2-hydroxy-6-ketononotrienedioate hydrolase (HKNTDH), EC 3.7.1.14
   H2O + 2-hydroxy-6-ketononatrienedioate → Fumarate + H+ + 2-Oxopent-4-enoate  (cytosol)
   Genes: YP_004888163.1

6. 2-oxopent-4-enoate hydratase (OP4ENH), EC 4.2.1.80
   H2O + 2-Oxopent-4-enoate → 4-Hydroxy-2-oxopentanoate  (cytosol)
   Genes: YP_004891134.1

7. 4-hydroxy-2-oxopentanoate aldolase (HOPNTAL), EC 4.1.3.39
   4-Hydroxy-2-oxopentanoate → Acetaldehyde + Pyruvate  (cytosol)

8. Aldehyde dehydrogenase (acetaldehyde, NAD) (ALDD2x), EC 1.2.1.5
   Acetaldehyde + H2O + Nicotinamide adenine dinucleotide → Acetate + 2 H+ + Nicotinamide adenine dinucleotide - reduced  (cytosol)
   Genes: YP_004888130.1

9. 5-dehydro-D-gluconate reductase (5DGLCNR), EC 1.1.1.69
   5-Dehydro-D-gluconate + H+ + Nicotinamide adenine dinucleotide phosphate - reduced ⇌ D-Gluconate + Nicotinamide adenine dinucleotide phosphate  (cytosol)
   Genes: YP_004890982.1

10. Gluconokinase (GNK), EC 2.7.1.12
   ATP + D-Gluconate → 6-Phospho-D-gluconate + ADP + H+  (cytosol)
   Genes: YP_004889145.1

11. Arbutin 6-phosphate glucohydrolase (AB6PGH), EC 3.2.1.86
   Arbutin 6-phosphate + H2O → D-Glucose 6-phosphate + Hydroquinone  (cytosol)
   Genes: YP_004890399.1 or YP_004890400.1 or YP_004891006.1

12. Phosphoglucomutase (PGMT), EC 5.4.2.5
   D-Glucose 1-phosphate ⇌ D-Glucose 6-phosphate  (cytosol)
   Genes: YP_004888792.1 or YP_004890638.1

13. N-acetylmuramate 6-phosphate hydrolase (ACM6PH), EC 4.2.1.126
   N-acetylmuramate 6-phosphate + H2O → N-Acetyl-D-glucosamine 6-phosphate + D-Lactate  (cytosol)
   Genes: YP_004891003.1

14. N-acetylglucosamine-6-phosphate deacetylase (AGDC), EC 3.5.1.25
   N-Acetyl-D-glucosamine 6-phosphate + H2O → Acetate + D-Glucosamine 6-phosphate  (cytosol)
   Genes: YP_004888562.1

15. Glucosamine-6-phosphate deaminase (G6PDA), EC 3.5.99.6
   D-Glucosamine 6-phosphate + H2O → D-Fructose 6-phosphate + Ammonium  (cytosol)
   Genes: YP_004888275.1

16. D-fructose 6-phosphate phosphatase (F6PP)
   D-Fructose 6-phosphate + H2O → D-Fructose + Phosphate  (cytosol)
   Genes: YP_004888420.1

17. Hexokinase (D-fructose:ATP) (HEX7), EC 2.7.1.4
   ATP + D-Fructose → ADP + D-Fructose 6-phosphate + H+  (cytosol)
   Genes: YP_004888241.1

18. Mannitol-1-phosphate 5-dehydrogenase (M1PD), EC 1.1.1.17
   D-Mannitol 1-phosphate + Nicotinamide adenine dinucleotide ⇌ D-Fructose 6-phosphate + H+ + Nicotinamide adenine dinucleotide - reduced  (cytosol)
   Genes: YP_004888280.1

19. Mannose-6-phosphate isomerase (MAN6PI), EC 5.3.1.8
   D-Mannose 6-phosphate ⇌ D-Fructose 6-phosphate  (cytosol)
   Genes: YP_004890082.1

20. N-acetylmannosamine 6-phosphate epimerase (AMANAPEr), EC 5.1.3.9
   N-Acetyl-D-mannosamine 6-phosphate ⇌ N-Acetyl-D-glucosamine 6-phosphate  (cytosol)
   Genes: YP_004891047.1

21. N-Acetylneuraminate lyase (ACNML), EC 4.1.3.3
   N-Acetylneuraminate → N-Acetyl-D-mannosamine + Pyruvate  (cytosol)
   Genes: YP_004891044.1

22. N-acetyl-D-mannosamine kinase (AMANK), EC 2.7.1.60
   N-Acetyl-D-mannosamine + ATP → N-Acetyl-D-mannosamine 6-phosphate + ADP + H+  (cytosol)
   Genes: YP_004888734.1

23. Adenosine hydrolase (ADNUC), EC 3.2.2.8
   Adenosine + H2O → Adenine + D-Ribose  (cytosol)
   Genes: YP_004888394.1

24. Ribokinase (RBK), EC 2.7.1.15
   ATP + D-Ribose → ADP + H+ + Alpha-D-Ribose 5-phosphate  (cytosol)
   Genes: YP_004891128.1

25. Ribose 5-phosphate phosphatase (R5PP)
   H2O + Alpha-D-Ribose 5-phosphate → Phosphate + D-Ribose  (cytosol)
   Genes: YP_004888420.1

26. L-fucose isomerase (ARABDI), EC 5.3.1.3
   D Arabinose ⇌ D-Ribulose  (cytosol)
   Genes: YP_004890012.1

27. L-arabinose isomerase (ARAI), EC 5.3.1.4
   L-Arabinose ⇌ L-Ribulose  (cytosol)
   Genes: YP_004891031.1

28. L-ribulokinase (L-ribulose) (RBK_L1), EC 2.7.1.16
   ATP + L-Ribulose → ADP + H+ + L-Ribulose 5-phosphate  (cytosol)
   Genes: YP_004891033.1

29. L-ribulose-phosphate 4-epimerase (RBP4E), EC 5.1.3.4
   L-Ribulose 5-phosphate ⇌ D-Xylulose 5-phosphate  (cytosol)
   Genes: YP_004891032.1 or YP_004891078.1

30. 6-phospho-beta-glucosidase (BGLA1)
   H2O + 6pgg c → D-Glucose 6-phosphate + D-Glucose  (cytosol)
   Genes: YP_004890400.1

31. Butyraldehyde:ferredoxin oxidoreductase (BUTAFDOR)
   Butanal + H2O + Ferredoxin (oxidized form 4:2) ⇌ Butyrate (n-C4:0) + 3 H+ + Ferredoxin (reduced form 4:2)  (cytosol)

32. Cytidine hydrolase (CYTDH), EC 3.2.2.8
   Cytidine + H2O → Cytosine + D-Ribose  (cytosol)
   Genes: YP_004888394.1 or YP_004890253.1 or YP_004891088.1

33. Deoxyribokinase (DRBK), EC 2.7.1.15
   ATP + Deoxyribose → 2-Deoxy-D-ribose 5-phosphate + ADP + H+  (cytosol)
   Genes: YP_004888509.1 or YP_004891128.1

34. Deoxyribose-phosphate aldolase (DRPA), EC 4.1.2.4
   2-Deoxy-D-ribose 5-phosphate → Acetaldehyde + Glyceraldehyde 3-phosphate  (cytosol)
   Genes: YP_004888506.1

35. Tagatose-bisphosphate aldolase (TGBPA), EC 4.1.2.40
   D-Tagatose 1,6-biphosphate ⇌ Dihydroxyacetone phosphate + Glyceraldehyde 3-phosphate  (cytosol)

36. Glycerol-3-phosphate dehydrogenase (NADP) (G3PD2), EC 1.1.1.94
   Glycerol 3-phosphate + Nicotinamide adenine dinucleotide phosphate ⇌ Dihydroxyacetone phosphate + H+ + Nicotinamide adenine dinucleotide phosphate - reduced  (cytosol)
   Genes: YP_004888736.1

37. Rhamnulose-1-phosphate aldolase (RMPA), EC 4.1.2.19
   L-Rhamnulose 1-phosphate ⇌ Dihydroxyacetone phosphate + L-Lactaldehyde  (cytosol)
   Genes: YP_004891067.1

38. Fatty acid oxidation (Butanoyl-CoA ) (FAO4)
   Butanoyl-CoA + Flavin adenine dinucleotide oxidized + H2O + Nicotinamide adenine dinucleotide → Acetoacetyl-CoA + Flavin adenine dinucleotide reduced + H+ + Nicotinamide adenine dinucleotide - reduced  (cytosol)

39. Beta-fructofuranosidase (FFSD), EC 3.2.1.26
   H2O + Sucrose 6-phosphate → D-Fructose + D-Glucose 6-phosphate  (cytosol)
   Genes: YP_004888243.1

40. Fructose-1-phosphate kinase (FRUK), EC 2.7.1.56
   ATP + D-Fructose 1-phosphate → ADP + D-Fructose 1,6-bisphosphate + H+  (cytosol)
   Genes: YP_004889846.1

41. A-galactosidase (melibiose) (GALS3), EC 3.2.1.22
   H2O + Melibiose → D-Galactose + D-Glucose  (cytosol)
   Genes: YP_004888115.1 or YP_004890967.1

42. Galactokinase (GALKr), EC 2.7.1.6
   ATP + D-Galactose ⇌ ADP + Alpha-D-Galactose 1-phosphate + H+  (cytosol)
   Genes: YP_004890964.1

43. UDPglucose--hexose-1-phosphate uridylyltransferase (UGLT), EC 2.7.7.12
   Alpha-D-Galactose 1-phosphate + UDPglucose ⇌ D-Glucose 1-phosphate + UDPgalactose  (cytosol)

44. UDPglucose 4-epimerase (UDPG4E), EC 5.1.3.2
   UDPglucose ⇌ UDPgalactose  (cytosol)
   Genes: YP_004888697.1 or YP_004889101.1

45. Galactitol-1-phosphate dehydrogenase (GLTPD), EC 1.1.1.251, 1.1.1.
   Galactitol 1-phosphate + Nicotinamide adenine dinucleotide ⇌ H+ + Nicotinamide adenine dinucleotide - reduced + D-Tagatose 6-phosphate  (cytosol)
   Genes: YP_004889360.1 or YP_004889613.1

46. Phosphofructokinase (PFK_2), EC 2.7.1.56
   ATP + D-Tagatose 6-phosphate → ADP + H+ + D-Tagatose 1,6-biphosphate  (cytosol)
   Genes: YP_004889677.1

47. Hydroxypyruvate reductase (NADH) (HPYRRx), EC 1.1.1.81
   H+ + Hydroxypyruvate + Nicotinamide adenine dinucleotide - reduced → (R)-Glycerate + Nicotinamide adenine dinucleotide  (cytosol)
   Genes: YP_004888759.1 or YP_004890410.1

48. Hydroxypyruvate reductase (NADPH) (HPYRRy), EC 1.1.1.81
   H+ + Hydroxypyruvate + Nicotinamide adenine dinucleotide phosphate - reduced → (R)-Glycerate + Nicotinamide adenine dinucleotide phosphate  (cytosol)
   Genes: YP_004890410.1

49. Ketoinositol reductase (INOSR)
   Myo-Inositol + Nicotinamide adenine dinucleotide phosphate ⇌ H+ + Nicotinamide adenine dinucleotide phosphate - reduced + 2-Inosose  (cytosol)
   Genes: YP_004891081.1 or YP_004891085.1

50. B-galactosidase (LACZ), EC 3.2.1.23
   H2O + Lactose → D-Galactose + D-Glucose  (cytosol)
   Genes: YP_004890952.1 or YP_004890965.1

51. B-galactosidase (LACZpp), EC 3.2.1.23
   H2O + Lactose → D-Galactose + D-Glucose  (periplasm)

52. Maltodextrin glucosidase (maltoheptaose) (MLTG5), EC 3.2.1.20
   H2O + Maltoheptaose → D-Glucose + Maltohexaose  (cytosol)
   Genes: YP_004888115.1 or YP_004888245.1

53. Maltodextrin glucosidase (maltohexaose) (MLTG4), EC 3.2.1.20
   H2O + Maltohexaose → D-Glucose + Maltopentaose  (cytosol)
   Genes: YP_004888115.1 or YP_004888245.1

54. Maltodextrin glucosidase (maltopentaose) (MLTG3), EC 3.2.1.74
   H2O + Maltopentaose → D-Glucose + Maltotetraose  (cytosol)
   Genes: YP_004888115.1 or YP_004888245.1

55. Maltodextrin glucosidase (maltotetraose) (MLTG2)
   H2O + Maltotetraose → D-Glucose + Maltotriose  (cytosol)
   Genes: YP_004888115.1 or YP_004888245.1 or YP_004890381.1

56. Maltodextrin glucosidase (maltotriose) (MLTG1), EC 3.2.1.20
   H2O + Maltotriose → D-Glucose + Maltose  (cytosol)
   Genes: YP_004888115.1 or YP_004888245.1 or YP_004890381.1

57. Maltose trehalose isomerase (MTI), EC 5.4.99.16
   Trehalose ⇌ Maltose  (cytosol)
   Genes: YP_004888236.1

58. 2-Oxobutanoate formate lyase (OBTFL), EC 2.3.1.54
   2-Oxobutanoate + Coenzyme A → Formate + Propanoyl-CoA  (cytosol)
   Genes: YP_004890827.1 or (YP_004890827.1 and YP_004890828.1)

59. Phosphate acetyltransferase (PTA2), EC 2.3.1.8
   Phosphate + Propanoyl-CoA → Coenzyme A + Propanoyl phosphate  (cytosol)
   Genes: YP_004888780.1

60. Propionate kinase (PPAKr), EC 2.7.2.15
   ADP + Propanoyl phosphate ⇌ ATP + Propionate (n-C3:0)  (cytosol)
   Genes: YP_004888348.1

61. Acetate-CoA ligase (ADP-forming) (ACCOAL), EC 6.2.1.13
   ATP + Coenzyme A + Propionate (n-C3:0) → ADP + Phosphate + Propanoyl-CoA  (cytosol)

62. Phosphoglycolate phosphatase (PGLYCP), EC 3.1.3.18
   2-Phosphoglycolate + H2O → Glycolate + Phosphate  (cytosol)
   Genes: YP_004888834.1 or YP_004889706.1 or YP_004890638.1 or YP_004891022.1

63. Glycolate oxidase (GLYCTO2)
   Glycolate + Ubiquinone-8 → Glyoxylate + Ubiquinol-8  (cytosol)
   Genes: YP_004888330.1

64. Glycine transaminase (GLYTA), EC 2.6.1.44
   L-Glutamate + Glyoxylate → 2-Oxoglutarate + Glycine  (cytosol)
   Genes: YP_004888698.1

65. Glycolate oxidase (GLYCTO3)
   Glycolate + Menaquinone 8 → Glyoxylate + Menaquinol 8  (cytosol)
   Genes: YP_004888330.1

66. Glycolate oxidase (GLYCTO4)
   2-Demethylmenaquinone 8 + Glycolate → 2-Demethylmenaquinol 8 + Glyoxylate  (cytosol)
   Genes: YP_004888330.1

67. Phosphomannomutase (PMANM), EC 5.4.2.8
   D-Mannose 1-phosphate ⇌ D-Mannose 6-phosphate  (cytosol)
   Genes: YP_004888743.1

68. Mannose 6-phosphate phosphatase (MN6PP)
   H2O + D-Mannose 6-phosphate → D-Mannose + Phosphate  (cytosol)
   Genes: YP_004888420.1 or YP_004889963.1

69. Hexokinase (D-mannose:ATP) (HEX4), EC 2.7.1.7
   ATP + D-Mannose → ADP + H+ + D-Mannose 6-phosphate  (cytosol)

70. L-rhamnose isomerase (RMI), EC 5.3.1.14
   L-Rhamnose ⇌ L-Rhamnulose  (cytosol)
   Genes: YP_004891068.1

71. Rhamnulokinase (RMK), EC 2.7.1.5
   ATP + L-Rhamnulose → ADP + H+ + L-Rhamnulose 1-phosphate  (cytosol)
   Genes: YP_004891070.1

72. Sucrose hydrolyzing enzyme (SUCR), EC 3.2.1.48
   H2O + Sucrose → D-Fructose + D-Glucose  (cytosol)
   Genes: YP_004888243.1 or YP_004888245.1

73. L(+)-tartrate dehydratase (TARTD), EC 4.2.1.32
   L-tartrate → H2O + Oxaloacetate  (cytosol)
   Genes: YP_004889008.1 and YP_004889009.1

74. Trehalose-6-phosphate hydrolase (TRE6PH), EC 3.2.1.93
   H2O + Alpha,alpha'-Trehalose 6-phosphate → D-Glucose 6-phosphate + D-Glucose  (cytosol)
   Genes: YP_004888245.1 or YP_004888305.1

75. Uridine hydrolase (URIH), EC 3.2.2.3
   H2O + Uridine → D-Ribose + Uracil  (cytosol)
   Genes: YP_004888394.1 or YP_004890253.1 or YP_004891088.1

76. Glycerol-3-phosphatase (G3PT), EC 3.1.3.21
   Glycerol 3-phosphate + H2O → Glycerol + Phosphate  (cytosol)
   Genes: YP_004888420.1

77. Glycerol kinase (GLYK), EC 2.7.1.30
   ATP + Glycerol → ADP + Glycerol 3-phosphate + H+  (cytosol)
   Genes: YP_004888401.1 or YP_004888803.1